Water-water cycle in an organism or community that the file does not name (part 93 of 206)
Subsystem of Model Exported from COBRA Toolbox (emilpaulitz/PCM), a genome-scale metabolic model of an organism or community that the file does not name. It holds 4779 reactions and 70 genes.

2150. photosystem II (PSII_h_EXP_2874), EC 1.10.3.9
   2 H2O, water [chloroplast] + 4 H+, proton [chloroplast] + 4 Photon [chloroplast] + 2 Plastoquinone-9 [chloroplast] + 0.00847227 prot_G00024 [chloroplast] + 0.00585607 prot_G00137 [chloroplast] + 0.00852701 prot_G00232 [chloroplast] + 0.0043989 prot_G00284 [chloroplast] + 0.00411388 prot_G00503 [chloroplast] + 0.00354605 prot_G00579 [chloroplast] + 0.0105973 prot_G00800 [chloroplast] + 0.00334461 prot_G00816 [chloroplast] + 0.00721216 prot_G01079 [chloroplast] + 0.0033811 prot_G01568 [chloroplast] + 0.0106965 prot_G01588 [chloroplast] + 0.0266649 prot_G01619 [chloroplast] + 0.0170967 prot_G01731 [chloroplast] + 0.0144323 prot_P56761 [chloroplast] + 0.00342562 prot_P56779 [chloroplast] + 0.00150243 prot_P56781 [chloroplast] + 0.0025454 prot_P56782 [chloroplast] + 0.00239724 prot_P56790 [chloroplast] + 0.00163125 prot_P60129 [chloroplast] + 0.00139477 prot_P61839 [chloroplast] + 0.00161446 prot_P62095 [chloroplast] + 0.00152104 prot_P62100 [chloroplast] + 0.00138054 prot_P62109 [chloroplast] + 0.00172321 prot_P62113 [chloroplast] -> O2, oxygen [chloroplast] + 4 H+, proton [thylakoidLumen] + 2 Plastoquinol-9 [chloroplast]
   Genes: ATTanz_1_CG10360 and ATTanz_1_CG10500 and ATTanz_1_CG10940 and ATTanz_1_CG11450 and ATTanz_1_1G15490 and ATTanz_1_1G42390 and ATTanz_1_1G59910 and ATTanz_1_1G70640 and ATTanz_1_2G14190 and ATTanz_1_2G29960 and ATTanz_1_3G30260 and ATTanz_1_3G46540 and ATTanz_1_4G28350 and AtCg00070 and AtCg00080 and AtCg00220 and AtCg00270 and AtCg00300 and AtCg00550 and AtCg00560 and AtCg00570 and AtCg00580 and AtCg00690 and AtCg00700

2151. photosystem II (PSII_h_EXP_2875), EC 1.10.3.9
   2 H2O, water [chloroplast] + 4 H+, proton [chloroplast] + 4 Photon [chloroplast] + 2 Plastoquinone-9 [chloroplast] + 0.00847227 prot_G00024 [chloroplast] + 0.00585607 prot_G00137 [chloroplast] + 0.00852701 prot_G00232 [chloroplast] + 0.0043989 prot_G00284 [chloroplast] + 0.00411388 prot_G00503 [chloroplast] + 0.00354605 prot_G00579 [chloroplast] + 0.0105973 prot_G00800 [chloroplast] + 0.00334461 prot_G00816 [chloroplast] + 0.00721216 prot_G01079 [chloroplast] + 0.0106965 prot_G01588 [chloroplast] + 0.0266649 prot_G01619 [chloroplast] + 0.0170967 prot_G01639 [chloroplast] + 0.0033811 prot_G01722 [chloroplast] + 0.0144323 prot_P56761 [chloroplast] + 0.00342562 prot_P56779 [chloroplast] + 0.00150243 prot_P56781 [chloroplast] + 0.0025454 prot_P56782 [chloroplast] + 0.00239724 prot_P56790 [chloroplast] + 0.00163125 prot_P60129 [chloroplast] + 0.00139477 prot_P61839 [chloroplast] + 0.00161446 prot_P62095 [chloroplast] + 0.00152104 prot_P62100 [chloroplast] + 0.00138054 prot_P62109 [chloroplast] + 0.00172321 prot_P62113 [chloroplast] -> O2, oxygen [chloroplast] + 4 H+, proton [thylakoidLumen] + 2 Plastoquinol-9 [chloroplast]
   Genes: ATTanz_1_CG10360 and ATTanz_1_CG10500 and ATTanz_1_CG10930 and ATTanz_1_CG11460 and ATTanz_1_1G15490 and ATTanz_1_1G42390 and ATTanz_1_1G59910 and ATTanz_1_1G70640 and ATTanz_1_2G14190 and ATTanz_1_2G29960 and ATTanz_1_3G30260 and ATTanz_1_3G46540 and ATTanz_1_4G28350 and AtCg00070 and AtCg00080 and AtCg00220 and AtCg00270 and AtCg00300 and AtCg00550 and AtCg00560 and AtCg00570 and AtCg00580 and AtCg00690 and AtCg00700

2152. photosystem II (PSII_h_EXP_2876), EC 1.10.3.9
   2 H2O, water [chloroplast] + 4 H+, proton [chloroplast] + 4 Photon [chloroplast] + 2 Plastoquinone-9 [chloroplast] + 0.00847227 prot_G00024 [chloroplast] + 0.00585607 prot_G00137 [chloroplast] + 0.00852701 prot_G00232 [chloroplast] + 0.0043989 prot_G00284 [chloroplast] + 0.00411388 prot_G00503 [chloroplast] + 0.00354605 prot_G00579 [chloroplast] + 0.0105973 prot_G00800 [chloroplast] + 0.00334461 prot_G00816 [chloroplast] + 0.00721216 prot_G01079 [chloroplast] + 0.0118793 prot_G01589 [chloroplast] + 0.0170967 prot_G01673 [chloroplast] + 0.0266649 prot_G01698 [chloroplast] + 0.0033811 prot_G01740 [chloroplast] + 0.0144323 prot_P56761 [chloroplast] + 0.00342562 prot_P56779 [chloroplast] + 0.00150243 prot_P56781 [chloroplast] + 0.0025454 prot_P56782 [chloroplast] + 0.00239724 prot_P56790 [chloroplast] + 0.00163125 prot_P60129 [chloroplast] + 0.00139477 prot_P61839 [chloroplast] + 0.00161446 prot_P62095 [chloroplast] + 0.00152104 prot_P62100 [chloroplast] + 0.00138054 prot_P62109 [chloroplast] + 0.00172321 prot_P62113 [chloroplast] -> O2, oxygen [chloroplast] + 4 H+, proton [thylakoidLumen] + 2 Plastoquinol-9 [chloroplast]
   Genes: ATTanz_1_CG10300 and ATTanz_1_CG10540 and ATTanz_1_CG11160 and ATTanz_1_CG11250 and ATTanz_1_1G15490 and ATTanz_1_1G42390 and ATTanz_1_1G59910 and ATTanz_1_1G70640 and ATTanz_1_2G14190 and ATTanz_1_2G29960 and ATTanz_1_3G30260 and ATTanz_1_3G46540 and ATTanz_1_4G28350 and AtCg00070 and AtCg00080 and AtCg00220 and AtCg00270 and AtCg00300 and AtCg00550 and AtCg00560 and AtCg00570 and AtCg00580 and AtCg00690 and AtCg00700

2153. photosystem II (PSII_h_EXP_2877), EC 1.10.3.9
   2 H2O, water [chloroplast] + 4 H+, proton [chloroplast] + 4 Photon [chloroplast] + 2 Plastoquinone-9 [chloroplast] + 0.00847227 prot_G00024 [chloroplast] + 0.00585607 prot_G00137 [chloroplast] + 0.00852701 prot_G00232 [chloroplast] + 0.0043989 prot_G00284 [chloroplast] + 0.00411388 prot_G00503 [chloroplast] + 0.00354605 prot_G00579 [chloroplast] + 0.0105973 prot_G00800 [chloroplast] + 0.00334461 prot_G00816 [chloroplast] + 0.00721216 prot_G01079 [chloroplast] + 0.0118793 prot_G01589 [chloroplast] + 0.0033811 prot_G01664 [chloroplast] + 0.0266649 prot_G01698 [chloroplast] + 0.0170967 prot_G01717 [chloroplast] + 0.0144323 prot_P56761 [chloroplast] + 0.00342562 prot_P56779 [chloroplast] + 0.00150243 prot_P56781 [chloroplast] + 0.0025454 prot_P56782 [chloroplast] + 0.00239724 prot_P56790 [chloroplast] + 0.00163125 prot_P60129 [chloroplast] + 0.00139477 prot_P61839 [chloroplast] + 0.00161446 prot_P62095 [chloroplast] + 0.00152104 prot_P62100 [chloroplast] + 0.00138054 prot_P62109 [chloroplast] + 0.00172321 prot_P62113 [chloroplast] -> O2, oxygen [chloroplast] + 4 H+, proton [thylakoidLumen] + 2 Plastoquinol-9 [chloroplast]
   Genes: ATTanz_1_CG10300 and ATTanz_1_CG10540 and ATTanz_1_CG11150 and ATTanz_1_CG11260 and ATTanz_1_1G15490 and ATTanz_1_1G42390 and ATTanz_1_1G59910 and ATTanz_1_1G70640 and ATTanz_1_2G14190 and ATTanz_1_2G29960 and ATTanz_1_3G30260 and ATTanz_1_3G46540 and ATTanz_1_4G28350 and AtCg00070 and AtCg00080 and AtCg00220 and AtCg00270 and AtCg00300 and AtCg00550 and AtCg00560 and AtCg00570 and AtCg00580 and AtCg00690 and AtCg00700

2154. photosystem II (PSII_h_EXP_2878), EC 1.10.3.9
   2 H2O, water [chloroplast] + 4 H+, proton [chloroplast] + 4 Photon [chloroplast] + 2 Plastoquinone-9 [chloroplast] + 0.00847227 prot_G00024 [chloroplast] + 0.00585607 prot_G00137 [chloroplast] + 0.00852701 prot_G00232 [chloroplast] + 0.0043989 prot_G00284 [chloroplast] + 0.00411388 prot_G00503 [chloroplast] + 0.00354605 prot_G00579 [chloroplast] + 0.0105973 prot_G00800 [chloroplast] + 0.00334461 prot_G00816 [chloroplast] + 0.00721216 prot_G01079 [chloroplast] + 0.0118793 prot_G01575 [chloroplast] + 0.0170967 prot_G01601 [chloroplast] + 0.0033811 prot_G01684 [chloroplast] + 0.0266649 prot_G01698 [chloroplast] + 0.0144323 prot_P56761 [chloroplast] + 0.00342562 prot_P56779 [chloroplast] + 0.00150243 prot_P56781 [chloroplast] + 0.0025454 prot_P56782 [chloroplast] + 0.00239724 prot_P56790 [chloroplast] + 0.00163125 prot_P60129 [chloroplast] + 0.00139477 prot_P61839 [chloroplast] + 0.00161446 prot_P62095 [chloroplast] + 0.00152104 prot_P62100 [chloroplast] + 0.00138054 prot_P62109 [chloroplast] + 0.00172321 prot_P62113 [chloroplast] -> O2, oxygen [chloroplast] + 4 H+, proton [thylakoidLumen] + 2 Plastoquinol-9 [chloroplast]
   Genes: ATTanz_1_CG10110 and ATTanz_1_CG10540 and ATTanz_1_CG11030 and ATTanz_1_CG11570 and ATTanz_1_1G15490 and ATTanz_1_1G42390 and ATTanz_1_1G59910 and ATTanz_1_1G70640 and ATTanz_1_2G14190 and ATTanz_1_2G29960 and ATTanz_1_3G30260 and ATTanz_1_3G46540 and ATTanz_1_4G28350 and AtCg00070 and AtCg00080 and AtCg00220 and AtCg00270 and AtCg00300 and AtCg00550 and AtCg00560 and AtCg00570 and AtCg00580 and AtCg00690 and AtCg00700

2155. photosystem II (PSII_h_EXP_2879), EC 1.10.3.9
   2 H2O, water [chloroplast] + 4 H+, proton [chloroplast] + 4 Photon [chloroplast] + 2 Plastoquinone-9 [chloroplast] + 0.00847227 prot_G00024 [chloroplast] + 0.00585607 prot_G00137 [chloroplast] + 0.00852701 prot_G00232 [chloroplast] + 0.0043989 prot_G00284 [chloroplast] + 0.00411388 prot_G00503 [chloroplast] + 0.00354605 prot_G00579 [chloroplast] + 0.0105973 prot_G00800 [chloroplast] + 0.00334461 prot_G00816 [chloroplast] + 0.00721216 prot_G01079 [chloroplast] + 0.0118793 prot_G01575 [chloroplast] + 0.0033811 prot_G01765 [chloroplast] + 0.0167511 prot_G01767 [chloroplast] + 0.014829 prot_G01779 [chloroplast] + 0.0144323 prot_P56761 [chloroplast] + 0.00342562 prot_P56779 [chloroplast] + 0.00150243 prot_P56781 [chloroplast] + 0.0025454 prot_P56782 [chloroplast] + 0.00239724 prot_P56790 [chloroplast] + 0.00163125 prot_P60129 [chloroplast] + 0.00139477 prot_P61839 [chloroplast] + 0.00161446 prot_P62095 [chloroplast] + 0.00152104 prot_P62100 [chloroplast] + 0.00138054 prot_P62109 [chloroplast] + 0.00172321 prot_P62113 [chloroplast] -> O2, oxygen [chloroplast] + 4 H+, proton [thylakoidLumen] + 2 Plastoquinol-9 [chloroplast]
   Genes: ATTanz_1_CG10110 and ATTanz_1_CG10430 and ATTanz_1_CG11350 and ATTanz_1_CG11360 and ATTanz_1_1G15490 and ATTanz_1_1G42390 and ATTanz_1_1G59910 and ATTanz_1_1G70640 and ATTanz_1_2G14190 and ATTanz_1_2G29960 and ATTanz_1_3G30260 and ATTanz_1_3G46540 and ATTanz_1_4G28350 and AtCg00070 and AtCg00080 and AtCg00220 and AtCg00270 and AtCg00300 and AtCg00550 and AtCg00560 and AtCg00570 and AtCg00580 and AtCg00690 and AtCg00700

2156. photosystem II (PSII_h_EXP_288), EC 1.10.3.9
   2 H2O, water [chloroplast] + 4 H+, proton [chloroplast] + 4 Photon [chloroplast] + 2 Plastoquinone-9 [chloroplast] + 0.00847227 prot_G00024 [chloroplast] + 0.00585607 prot_G00137 [chloroplast] + 0.00852701 prot_G00232 [chloroplast] + 0.0043989 prot_G00284 [chloroplast] + 0.00411388 prot_G00503 [chloroplast] + 0.00354605 prot_G00579 [chloroplast] + 0.00334461 prot_G00816 [chloroplast] + 0.00721216 prot_G01079 [chloroplast] + 0.0106338 prot_G01365 [chloroplast] + 0.0118793 prot_G01589 [chloroplast] + 0.0033811 prot_G01664 [chloroplast] + 0.0266649 prot_G01698 [chloroplast] + 0.0170967 prot_G01731 [chloroplast] + 0.0144323 prot_P56761 [chloroplast] + 0.00342562 prot_P56779 [chloroplast] + 0.00150243 prot_P56781 [chloroplast] + 0.0025454 prot_P56782 [chloroplast] + 0.00239724 prot_P56790 [chloroplast] + 0.00163125 prot_P60129 [chloroplast] + 0.00139477 prot_P61839 [chloroplast] + 0.00161446 prot_P62095 [chloroplast] + 0.00152104 prot_P62100 [chloroplast] + 0.00138054 prot_P62109 [chloroplast] + 0.00172321 prot_P62113 [chloroplast] -> O2, oxygen [chloroplast] + 4 H+, proton [thylakoidLumen] + 2 Plastoquinol-9 [chloroplast]
   Genes: ATTanz_1_CG10300 and ATTanz_1_CG10540 and ATTanz_1_CG11260 and ATTanz_1_CG11450 and ATTanz_1_1G15490 and ATTanz_1_1G42390 and ATTanz_1_1G59910 and ATTanz_1_1G70640 and ATTanz_1_2G14190 and ATTanz_1_2G29960 and ATTanz_1_3G30260 and ATTanz_1_4G28350 and ATTanz_1_5G66040 and AtCg00070 and AtCg00080 and AtCg00220 and AtCg00270 and AtCg00300 and AtCg00550 and AtCg00560 and AtCg00570 and AtCg00580 and AtCg00690 and AtCg00700

2157. photosystem II (PSII_h_EXP_2880), EC 1.10.3.9
   2 H2O, water [chloroplast] + 4 H+, proton [chloroplast] + 4 Photon [chloroplast] + 2 Plastoquinone-9 [chloroplast] + 0.00847227 prot_G00024 [chloroplast] + 0.00585607 prot_G00137 [chloroplast] + 0.00852701 prot_G00232 [chloroplast] + 0.0043989 prot_G00284 [chloroplast] + 0.00411388 prot_G00503 [chloroplast] + 0.00354605 prot_G00579 [chloroplast] + 0.0105973 prot_G00800 [chloroplast] + 0.00334461 prot_G00816 [chloroplast] + 0.00721216 prot_G01079 [chloroplast] + 0.0118793 prot_G01575 [chloroplast] + 0.0033811 prot_G01664 [chloroplast] + 0.0170967 prot_G01731 [chloroplast] + 0.014829 prot_G01779 [chloroplast] + 0.0144323 prot_P56761 [chloroplast] + 0.00342562 prot_P56779 [chloroplast] + 0.00150243 prot_P56781 [chloroplast] + 0.0025454 prot_P56782 [chloroplast] + 0.00239724 prot_P56790 [chloroplast] + 0.00163125 prot_P60129 [chloroplast] + 0.00139477 prot_P61839 [chloroplast] + 0.00161446 prot_P62095 [chloroplast] + 0.00152104 prot_P62100 [chloroplast] + 0.00138054 prot_P62109 [chloroplast] + 0.00172321 prot_P62113 [chloroplast] -> O2, oxygen [chloroplast] + 4 H+, proton [thylakoidLumen] + 2 Plastoquinol-9 [chloroplast]
   Genes: ATTanz_1_CG10110 and ATTanz_1_CG10430 and ATTanz_1_CG11260 and ATTanz_1_CG11450 and ATTanz_1_1G15490 and ATTanz_1_1G42390 and ATTanz_1_1G59910 and ATTanz_1_1G70640 and ATTanz_1_2G14190 and ATTanz_1_2G29960 and ATTanz_1_3G30260 and ATTanz_1_3G46540 and ATTanz_1_4G28350 and AtCg00070 and AtCg00080 and AtCg00220 and AtCg00270 and AtCg00300 and AtCg00550 and AtCg00560 and AtCg00570 and AtCg00580 and AtCg00690 and AtCg00700

2158. photosystem II (PSII_h_EXP_2881), EC 1.10.3.9
   2 H2O, water [chloroplast] + 4 H+, proton [chloroplast] + 4 Photon [chloroplast] + 2 Plastoquinone-9 [chloroplast] + 0.00847227 prot_G00024 [chloroplast] + 0.00585607 prot_G00137 [chloroplast] + 0.00852701 prot_G00232 [chloroplast] + 0.0043989 prot_G00284 [chloroplast] + 0.00411388 prot_G00503 [chloroplast] + 0.00354605 prot_G00579 [chloroplast] + 0.0105973 prot_G00800 [chloroplast] + 0.00334461 prot_G00816 [chloroplast] + 0.00721216 prot_G01079 [chloroplast] + 0.0118793 prot_G01575 [chloroplast] + 0.0170967 prot_G01673 [chloroplast] + 0.0033811 prot_G01722 [chloroplast] + 0.014829 prot_G01779 [chloroplast] + 0.0144323 prot_P56761 [chloroplast] + 0.00342562 prot_P56779 [chloroplast] + 0.00150243 prot_P56781 [chloroplast] + 0.0025454 prot_P56782 [chloroplast] + 0.00239724 prot_P56790 [chloroplast] + 0.00163125 prot_P60129 [chloroplast] + 0.00139477 prot_P61839 [chloroplast] + 0.00161446 prot_P62095 [chloroplast] + 0.00152104 prot_P62100 [chloroplast] + 0.00138054 prot_P62109 [chloroplast] + 0.00172321 prot_P62113 [chloroplast] -> O2, oxygen [chloroplast] + 4 H+, proton [thylakoidLumen] + 2 Plastoquinol-9 [chloroplast]
   Genes: ATTanz_1_CG10110 and ATTanz_1_CG10430 and ATTanz_1_CG11250 and ATTanz_1_CG11460 and ATTanz_1_1G15490 and ATTanz_1_1G42390 and ATTanz_1_1G59910 and ATTanz_1_1G70640 and ATTanz_1_2G14190 and ATTanz_1_2G29960 and ATTanz_1_3G30260 and ATTanz_1_3G46540 and ATTanz_1_4G28350 and AtCg00070 and AtCg00080 and AtCg00220 and AtCg00270 and AtCg00300 and AtCg00550 and AtCg00560 and AtCg00570 and AtCg00580 and AtCg00690 and AtCg00700

2159. photosystem II (PSII_h_EXP_2882), EC 1.10.3.9
   2 H2O, water [chloroplast] + 4 H+, proton [chloroplast] + 4 Photon [chloroplast] + 2 Plastoquinone-9 [chloroplast] + 0.00847227 prot_G00024 [chloroplast] + 0.00585607 prot_G00137 [chloroplast] + 0.00852701 prot_G00232 [chloroplast] + 0.0043989 prot_G00284 [chloroplast] + 0.00411388 prot_G00503 [chloroplast] + 0.00354605 prot_G00579 [chloroplast] + 0.0105973 prot_G00800 [chloroplast] + 0.00334461 prot_G00816 [chloroplast] + 0.00721216 prot_G01079 [chloroplast] + 0.0266649 prot_G01619 [chloroplast] + 0.0118793 prot_G01726 [chloroplast] + 0.0033811 prot_G01765 [chloroplast] + 0.0167511 prot_G01767 [chloroplast] + 0.0144323 prot_P56761 [chloroplast] + 0.00342562 prot_P56779 [chloroplast] + 0.00150243 prot_P56781 [chloroplast] + 0.0025454 prot_P56782 [chloroplast] + 0.00239724 prot_P56790 [chloroplast] + 0.00163125 prot_P60129 [chloroplast] + 0.00139477 prot_P61839 [chloroplast] + 0.00161446 prot_P62095 [chloroplast] + 0.00152104 prot_P62100 [chloroplast] + 0.00138054 prot_P62109 [chloroplast] + 0.00172321 prot_P62113 [chloroplast] -> O2, oxygen [chloroplast] + 4 H+, proton [thylakoidLumen] + 2 Plastoquinol-9 [chloroplast]
   Genes: ATTanz_1_CG10040 and ATTanz_1_CG10500 and ATTanz_1_CG11350 and ATTanz_1_CG11360 and ATTanz_1_1G15490 and ATTanz_1_1G42390 and ATTanz_1_1G59910 and ATTanz_1_1G70640 and ATTanz_1_2G14190 and ATTanz_1_2G29960 and ATTanz_1_3G30260 and ATTanz_1_3G46540 and ATTanz_1_4G28350 and AtCg00070 and AtCg00080 and AtCg00220 and AtCg00270 and AtCg00300 and AtCg00550 and AtCg00560 and AtCg00570 and AtCg00580 and AtCg00690 and AtCg00700

2160. photosystem II (PSII_h_EXP_2883), EC 1.10.3.9
   2 H2O, water [chloroplast] + 4 H+, proton [chloroplast] + 4 Photon [chloroplast] + 2 Plastoquinone-9 [chloroplast] + 0.00847227 prot_G00024 [chloroplast] + 0.00585607 prot_G00137 [chloroplast] + 0.00852701 prot_G00232 [chloroplast] + 0.0043989 prot_G00284 [chloroplast] + 0.00411388 prot_G00503 [chloroplast] + 0.00354605 prot_G00579 [chloroplast] + 0.0105973 prot_G00800 [chloroplast] + 0.00334461 prot_G00816 [chloroplast] + 0.00721216 prot_G01079 [chloroplast] + 0.0266649 prot_G01619 [chloroplast] + 0.0033811 prot_G01664 [chloroplast] + 0.0118793 prot_G01726 [chloroplast] + 0.0170967 prot_G01731 [chloroplast] + 0.0144323 prot_P56761 [chloroplast] + 0.00342562 prot_P56779 [chloroplast] + 0.00150243 prot_P56781 [chloroplast] + 0.0025454 prot_P56782 [chloroplast] + 0.00239724 prot_P56790 [chloroplast] + 0.00163125 prot_P60129 [chloroplast] + 0.00139477 prot_P61839 [chloroplast] + 0.00161446 prot_P62095 [chloroplast] + 0.00152104 prot_P62100 [chloroplast] + 0.00138054 prot_P62109 [chloroplast] + 0.00172321 prot_P62113 [chloroplast] -> O2, oxygen [chloroplast] + 4 H+, proton [thylakoidLumen] + 2 Plastoquinol-9 [chloroplast]
   Genes: ATTanz_1_CG10040 and ATTanz_1_CG10500 and ATTanz_1_CG11260 and ATTanz_1_CG11450 and ATTanz_1_1G15490 and ATTanz_1_1G42390 and ATTanz_1_1G59910 and ATTanz_1_1G70640 and ATTanz_1_2G14190 and ATTanz_1_2G29960 and ATTanz_1_3G30260 and ATTanz_1_3G46540 and ATTanz_1_4G28350 and AtCg00070 and AtCg00080 and AtCg00220 and AtCg00270 and AtCg00300 and AtCg00550 and AtCg00560 and AtCg00570 and AtCg00580 and AtCg00690 and AtCg00700

2161. photosystem II (PSII_h_EXP_2884), EC 1.10.3.9
   2 H2O, water [chloroplast] + 4 H+, proton [chloroplast] + 4 Photon [chloroplast] + 2 Plastoquinone-9 [chloroplast] + 0.00847227 prot_G00024 [chloroplast] + 0.00585607 prot_G00137 [chloroplast] + 0.00852701 prot_G00232 [chloroplast] + 0.0043989 prot_G00284 [chloroplast] + 0.00411388 prot_G00503 [chloroplast] + 0.00354605 prot_G00579 [chloroplast] + 0.0105973 prot_G00800 [chloroplast] + 0.00334461 prot_G00816 [chloroplast] + 0.00721216 prot_G01079 [chloroplast] + 0.0266649 prot_G01619 [chloroplast] + 0.0170967 prot_G01673 [chloroplast] + 0.0033811 prot_G01722 [chloroplast] + 0.0118793 prot_G01726 [chloroplast] + 0.0144323 prot_P56761 [chloroplast] + 0.00342562 prot_P56779 [chloroplast] + 0.00150243 prot_P56781 [chloroplast] + 0.0025454 prot_P56782 [chloroplast] + 0.00239724 prot_P56790 [chloroplast] + 0.00163125 prot_P60129 [chloroplast] + 0.00139477 prot_P61839 [chloroplast] + 0.00161446 prot_P62095 [chloroplast] + 0.00152104 prot_P62100 [chloroplast] + 0.00138054 prot_P62109 [chloroplast] + 0.00172321 prot_P62113 [chloroplast] -> O2, oxygen [chloroplast] + 4 H+, proton [thylakoidLumen] + 2 Plastoquinol-9 [chloroplast]
   Genes: ATTanz_1_CG10040 and ATTanz_1_CG10500 and ATTanz_1_CG11250 and ATTanz_1_CG11460 and ATTanz_1_1G15490 and ATTanz_1_1G42390 and ATTanz_1_1G59910 and ATTanz_1_1G70640 and ATTanz_1_2G14190 and ATTanz_1_2G29960 and ATTanz_1_3G30260 and ATTanz_1_3G46540 and ATTanz_1_4G28350 and AtCg00070 and AtCg00080 and AtCg00220 and AtCg00270 and AtCg00300 and AtCg00550 and AtCg00560 and AtCg00570 and AtCg00580 and AtCg00690 and AtCg00700

2162. photosystem II (PSII_h_EXP_2885), EC 1.10.3.9
   2 H2O, water [chloroplast] + 4 H+, proton [chloroplast] + 4 Photon [chloroplast] + 2 Plastoquinone-9 [chloroplast] + 0.00847227 prot_G00024 [chloroplast] + 0.00585607 prot_G00137 [chloroplast] + 0.00852701 prot_G00232 [chloroplast] + 0.0043989 prot_G00284 [chloroplast] + 0.00411388 prot_G00503 [chloroplast] + 0.00354605 prot_G00579 [chloroplast] + 0.0105973 prot_G00800 [chloroplast] + 0.00334461 prot_G00816 [chloroplast] + 0.00721216 prot_G01079 [chloroplast] + 0.0106965 prot_G01588 [chloroplast] + 0.0033811 prot_G01636 [chloroplast] + 0.0170967 prot_G01673 [chloroplast] + 0.0266649 prot_G01696 [chloroplast] + 0.0144323 prot_P56761 [chloroplast] + 0.00342562 prot_P56779 [chloroplast] + 0.00150243 prot_P56781 [chloroplast] + 0.0025454 prot_P56782 [chloroplast] + 0.00239724 prot_P56790 [chloroplast] + 0.00163125 prot_P60129 [chloroplast] + 0.00139477 prot_P61839 [chloroplast] + 0.00161446 prot_P62095 [chloroplast] + 0.00152104 prot_P62100 [chloroplast] + 0.00138054 prot_P62109 [chloroplast] + 0.00172321 prot_P62113 [chloroplast] -> O2, oxygen [chloroplast] + 4 H+, proton [thylakoidLumen] + 2 Plastoquinol-9 [chloroplast]
   Genes: ATTanz_1_CG10360 and ATTanz_1_CG10590 and ATTanz_1_CG11040 and ATTanz_1_CG11250 and ATTanz_1_1G15490 and ATTanz_1_1G42390 and ATTanz_1_1G59910 and ATTanz_1_1G70640 and ATTanz_1_2G14190 and ATTanz_1_2G29960 and ATTanz_1_3G30260 and ATTanz_1_3G46540 and ATTanz_1_4G28350 and AtCg00070 and AtCg00080 and AtCg00220 and AtCg00270 and AtCg00300 and AtCg00550 and AtCg00560 and AtCg00570 and AtCg00580 and AtCg00690 and AtCg00700

2163. photosystem II (PSII_h_EXP_2886), EC 1.10.3.9
   2 H2O, water [chloroplast] + 4 H+, proton [chloroplast] + 4 Photon [chloroplast] + 2 Plastoquinone-9 [chloroplast] + 0.00847227 prot_G00024 [chloroplast] + 0.00585607 prot_G00137 [chloroplast] + 0.00852701 prot_G00232 [chloroplast] + 0.0043989 prot_G00284 [chloroplast] + 0.00411388 prot_G00503 [chloroplast] + 0.00354605 prot_G00579 [chloroplast] + 0.0105973 prot_G00800 [chloroplast] + 0.00334461 prot_G00816 [chloroplast] + 0.00721216 prot_G01079 [chloroplast] + 0.0106965 prot_G01588 [chloroplast] + 0.0170967 prot_G01601 [chloroplast] + 0.0033811 prot_G01664 [chloroplast] + 0.0266649 prot_G01696 [chloroplast] + 0.0144323 prot_P56761 [chloroplast] + 0.00342562 prot_P56779 [chloroplast] + 0.00150243 prot_P56781 [chloroplast] + 0.0025454 prot_P56782 [chloroplast] + 0.00239724 prot_P56790 [chloroplast] + 0.00163125 prot_P60129 [chloroplast] + 0.00139477 prot_P61839 [chloroplast] + 0.00161446 prot_P62095 [chloroplast] + 0.00152104 prot_P62100 [chloroplast] + 0.00138054 prot_P62109 [chloroplast] + 0.00172321 prot_P62113 [chloroplast] -> O2, oxygen [chloroplast] + 4 H+, proton [thylakoidLumen] + 2 Plastoquinol-9 [chloroplast]
   Genes: ATTanz_1_CG10360 and ATTanz_1_CG10590 and ATTanz_1_CG11030 and ATTanz_1_CG11260 and ATTanz_1_1G15490 and ATTanz_1_1G42390 and ATTanz_1_1G59910 and ATTanz_1_1G70640 and ATTanz_1_2G14190 and ATTanz_1_2G29960 and ATTanz_1_3G30260 and ATTanz_1_3G46540 and ATTanz_1_4G28350 and AtCg00070 and AtCg00080 and AtCg00220 and AtCg00270 and AtCg00300 and AtCg00550 and AtCg00560 and AtCg00570 and AtCg00580 and AtCg00690 and AtCg00700

2164. photosystem II (PSII_h_EXP_2887), EC 1.10.3.9
   2 H2O, water [chloroplast] + 4 H+, proton [chloroplast] + 4 Photon [chloroplast] + 2 Plastoquinone-9 [chloroplast] + 0.00847227 prot_G00024 [chloroplast] + 0.00585607 prot_G00137 [chloroplast] + 0.00852701 prot_G00232 [chloroplast] + 0.0043989 prot_G00284 [chloroplast] + 0.00411388 prot_G00503 [chloroplast] + 0.00354605 prot_G00579 [chloroplast] + 0.0105973 prot_G00800 [chloroplast] + 0.00334461 prot_G00816 [chloroplast] + 0.00721216 prot_G01079 [chloroplast] + 0.0033811 prot_G01568 [chloroplast] + 0.0106965 prot_G01588 [chloroplast] + 0.0266649 prot_G01696 [chloroplast] + 0.0167511 prot_G01767 [chloroplast] + 0.0144323 prot_P56761 [chloroplast] + 0.00342562 prot_P56779 [chloroplast] + 0.00150243 prot_P56781 [chloroplast] + 0.0025454 prot_P56782 [chloroplast] + 0.00239724 prot_P56790 [chloroplast] + 0.00163125 prot_P60129 [chloroplast] + 0.00139477 prot_P61839 [chloroplast] + 0.00161446 prot_P62095 [chloroplast] + 0.00152104 prot_P62100 [chloroplast] + 0.00138054 prot_P62109 [chloroplast] + 0.00172321 prot_P62113 [chloroplast] -> O2, oxygen [chloroplast] + 4 H+, proton [thylakoidLumen] + 2 Plastoquinol-9 [chloroplast]
   Genes: ATTanz_1_CG10360 and ATTanz_1_CG10590 and ATTanz_1_CG10940 and ATTanz_1_CG11350 and ATTanz_1_1G15490 and ATTanz_1_1G42390 and ATTanz_1_1G59910 and ATTanz_1_1G70640 and ATTanz_1_2G14190 and ATTanz_1_2G29960 and ATTanz_1_3G30260 and ATTanz_1_3G46540 and ATTanz_1_4G28350 and AtCg00070 and AtCg00080 and AtCg00220 and AtCg00270 and AtCg00300 and AtCg00550 and AtCg00560 and AtCg00570 and AtCg00580 and AtCg00690 and AtCg00700

2165. photosystem II (PSII_h_EXP_2888), EC 1.10.3.9
   2 H2O, water [chloroplast] + 4 H+, proton [chloroplast] + 4 Photon [chloroplast] + 2 Plastoquinone-9 [chloroplast] + 0.00847227 prot_G00024 [chloroplast] + 0.00585607 prot_G00137 [chloroplast] + 0.00852701 prot_G00232 [chloroplast] + 0.0043989 prot_G00284 [chloroplast] + 0.00411388 prot_G00503 [chloroplast] + 0.00354605 prot_G00579 [chloroplast] + 0.0105973 prot_G00800 [chloroplast] + 0.00334461 prot_G00816 [chloroplast] + 0.00721216 prot_G01079 [chloroplast] + 0.0106965 prot_G01588 [chloroplast] + 0.0170967 prot_G01639 [chloroplast] + 0.0266649 prot_G01696 [chloroplast] + 0.0033811 prot_G01765 [chloroplast] + 0.0144323 prot_P56761 [chloroplast] + 0.00342562 prot_P56779 [chloroplast] + 0.00150243 prot_P56781 [chloroplast] + 0.0025454 prot_P56782 [chloroplast] + 0.00239724 prot_P56790 [chloroplast] + 0.00163125 prot_P60129 [chloroplast] + 0.00139477 prot_P61839 [chloroplast] + 0.00161446 prot_P62095 [chloroplast] + 0.00152104 prot_P62100 [chloroplast] + 0.00138054 prot_P62109 [chloroplast] + 0.00172321 prot_P62113 [chloroplast] -> O2, oxygen [chloroplast] + 4 H+, proton [thylakoidLumen] + 2 Plastoquinol-9 [chloroplast]
   Genes: ATTanz_1_CG10360 and ATTanz_1_CG10590 and ATTanz_1_CG10930 and ATTanz_1_CG11360 and ATTanz_1_1G15490 and ATTanz_1_1G42390 and ATTanz_1_1G59910 and ATTanz_1_1G70640 and ATTanz_1_2G14190 and ATTanz_1_2G29960 and ATTanz_1_3G30260 and ATTanz_1_3G46540 and ATTanz_1_4G28350 and AtCg00070 and AtCg00080 and AtCg00220 and AtCg00270 and AtCg00300 and AtCg00550 and AtCg00560 and AtCg00570 and AtCg00580 and AtCg00690 and AtCg00700

2166. photosystem II (PSII_h_EXP_2889), EC 1.10.3.9
   2 H2O, water [chloroplast] + 4 H+, proton [chloroplast] + 4 Photon [chloroplast] + 2 Plastoquinone-9 [chloroplast] + 0.00847227 prot_G00024 [chloroplast] + 0.00585607 prot_G00137 [chloroplast] + 0.00852701 prot_G00232 [chloroplast] + 0.0043989 prot_G00284 [chloroplast] + 0.00411388 prot_G00503 [chloroplast] + 0.00354605 prot_G00579 [chloroplast] + 0.0105973 prot_G00800 [chloroplast] + 0.00334461 prot_G00816 [chloroplast] + 0.00721216 prot_G01079 [chloroplast] + 0.0118793 prot_G01589 [chloroplast] + 0.0033811 prot_G01664 [chloroplast] + 0.0170967 prot_G01673 [chloroplast] + 0.014829 prot_G01779 [chloroplast] + 0.0144323 prot_P56761 [chloroplast] + 0.00342562 prot_P56779 [chloroplast] + 0.00150243 prot_P56781 [chloroplast] + 0.0025454 prot_P56782 [chloroplast] + 0.00239724 prot_P56790 [chloroplast] + 0.00163125 prot_P60129 [chloroplast] + 0.00139477 prot_P61839 [chloroplast] + 0.00161446 prot_P62095 [chloroplast] + 0.00152104 prot_P62100 [chloroplast] + 0.00138054 prot_P62109 [chloroplast] + 0.00172321 prot_P62113 [chloroplast] -> O2, oxygen [chloroplast] + 4 H+, proton [thylakoidLumen] + 2 Plastoquinol-9 [chloroplast]
   Genes: ATTanz_1_CG10300 and ATTanz_1_CG10430 and ATTanz_1_CG11250 and ATTanz_1_CG11260 and ATTanz_1_1G15490 and ATTanz_1_1G42390 and ATTanz_1_1G59910 and ATTanz_1_1G70640 and ATTanz_1_2G14190 and ATTanz_1_2G29960 and ATTanz_1_3G30260 and ATTanz_1_3G46540 and ATTanz_1_4G28350 and AtCg00070 and AtCg00080 and AtCg00220 and AtCg00270 and AtCg00300 and AtCg00550 and AtCg00560 and AtCg00570 and AtCg00580 and AtCg00690 and AtCg00700

2167. photosystem II (PSII_h_EXP_289), EC 1.10.3.9
   2 H2O, water [chloroplast] + 4 H+, proton [chloroplast] + 4 Photon [chloroplast] + 2 Plastoquinone-9 [chloroplast] + 0.00847227 prot_G00024 [chloroplast] + 0.00585607 prot_G00137 [chloroplast] + 0.00852701 prot_G00232 [chloroplast] + 0.0043989 prot_G00284 [chloroplast] + 0.00411388 prot_G00503 [chloroplast] + 0.00354605 prot_G00579 [chloroplast] + 0.00334461 prot_G00816 [chloroplast] + 0.00721216 prot_G01079 [chloroplast] + 0.0106338 prot_G01365 [chloroplast] + 0.0118793 prot_G01589 [chloroplast] + 0.0170967 prot_G01673 [chloroplast] + 0.0266649 prot_G01698 [chloroplast] + 0.0033811 prot_G01722 [chloroplast] + 0.0144323 prot_P56761 [chloroplast] + 0.00342562 prot_P56779 [chloroplast] + 0.00150243 prot_P56781 [chloroplast] + 0.0025454 prot_P56782 [chloroplast] + 0.00239724 prot_P56790 [chloroplast] + 0.00163125 prot_P60129 [chloroplast] + 0.00139477 prot_P61839 [chloroplast] + 0.00161446 prot_P62095 [chloroplast] + 0.00152104 prot_P62100 [chloroplast] + 0.00138054 prot_P62109 [chloroplast] + 0.00172321 prot_P62113 [chloroplast] -> O2, oxygen [chloroplast] + 4 H+, proton [thylakoidLumen] + 2 Plastoquinol-9 [chloroplast]
   Genes: ATTanz_1_CG10300 and ATTanz_1_CG10540 and ATTanz_1_CG11250 and ATTanz_1_CG11460 and ATTanz_1_1G15490 and ATTanz_1_1G42390 and ATTanz_1_1G59910 and ATTanz_1_1G70640 and ATTanz_1_2G14190 and ATTanz_1_2G29960 and ATTanz_1_3G30260 and ATTanz_1_4G28350 and ATTanz_1_5G66040 and AtCg00070 and AtCg00080 and AtCg00220 and AtCg00270 and AtCg00300 and AtCg00550 and AtCg00560 and AtCg00570 and AtCg00580 and AtCg00690 and AtCg00700

2168. photosystem II (PSII_h_EXP_2890), EC 1.10.3.9
   2 H2O, water [chloroplast] + 4 H+, proton [chloroplast] + 4 Photon [chloroplast] + 2 Plastoquinone-9 [chloroplast] + 0.00847227 prot_G00024 [chloroplast] + 0.00585607 prot_G00137 [chloroplast] + 0.00852701 prot_G00232 [chloroplast] + 0.0043989 prot_G00284 [chloroplast] + 0.00411388 prot_G00503 [chloroplast] + 0.00354605 prot_G00579 [chloroplast] + 0.0105973 prot_G00800 [chloroplast] + 0.00334461 prot_G00816 [chloroplast] + 0.00721216 prot_G01079 [chloroplast] + 0.0118793 prot_G01589 [chloroplast] + 0.0033811 prot_G01740 [chloroplast] + 0.0167511 prot_G01767 [chloroplast] + 0.014829 prot_G01779 [chloroplast] + 0.0144323 prot_P56761 [chloroplast] + 0.00342562 prot_P56779 [chloroplast] + 0.00150243 prot_P56781 [chloroplast] + 0.0025454 prot_P56782 [chloroplast] + 0.00239724 prot_P56790 [chloroplast] + 0.00163125 prot_P60129 [chloroplast] + 0.00139477 prot_P61839 [chloroplast] + 0.00161446 prot_P62095 [chloroplast] + 0.00152104 prot_P62100 [chloroplast] + 0.00138054 prot_P62109 [chloroplast] + 0.00172321 prot_P62113 [chloroplast] -> O2, oxygen [chloroplast] + 4 H+, proton [thylakoidLumen] + 2 Plastoquinol-9 [chloroplast]
   Genes: ATTanz_1_CG10300 and ATTanz_1_CG10430 and ATTanz_1_CG11160 and ATTanz_1_CG11350 and ATTanz_1_1G15490 and ATTanz_1_1G42390 and ATTanz_1_1G59910 and ATTanz_1_1G70640 and ATTanz_1_2G14190 and ATTanz_1_2G29960 and ATTanz_1_3G30260 and ATTanz_1_3G46540 and ATTanz_1_4G28350 and AtCg00070 and AtCg00080 and AtCg00220 and AtCg00270 and AtCg00300 and AtCg00550 and AtCg00560 and AtCg00570 and AtCg00580 and AtCg00690 and AtCg00700

2169. photosystem II (PSII_h_EXP_2891), EC 1.10.3.9
   2 H2O, water [chloroplast] + 4 H+, proton [chloroplast] + 4 Photon [chloroplast] + 2 Plastoquinone-9 [chloroplast] + 0.00847227 prot_G00024 [chloroplast] + 0.00585607 prot_G00137 [chloroplast] + 0.00852701 prot_G00232 [chloroplast] + 0.0043989 prot_G00284 [chloroplast] + 0.00411388 prot_G00503 [chloroplast] + 0.00354605 prot_G00579 [chloroplast] + 0.0105973 prot_G00800 [chloroplast] + 0.00334461 prot_G00816 [chloroplast] + 0.00721216 prot_G01079 [chloroplast] + 0.0118793 prot_G01589 [chloroplast] + 0.0170967 prot_G01717 [chloroplast] + 0.0033811 prot_G01765 [chloroplast] + 0.014829 prot_G01779 [chloroplast] + 0.0144323 prot_P56761 [chloroplast] + 0.00342562 prot_P56779 [chloroplast] + 0.00150243 prot_P56781 [chloroplast] + 0.0025454 prot_P56782 [chloroplast] + 0.00239724 prot_P56790 [chloroplast] + 0.00163125 prot_P60129 [chloroplast] + 0.00139477 prot_P61839 [chloroplast] + 0.00161446 prot_P62095 [chloroplast] + 0.00152104 prot_P62100 [chloroplast] + 0.00138054 prot_P62109 [chloroplast] + 0.00172321 prot_P62113 [chloroplast] -> O2, oxygen [chloroplast] + 4 H+, proton [thylakoidLumen] + 2 Plastoquinol-9 [chloroplast]
   Genes: ATTanz_1_CG10300 and ATTanz_1_CG10430 and ATTanz_1_CG11150 and ATTanz_1_CG11360 and ATTanz_1_1G15490 and ATTanz_1_1G42390 and ATTanz_1_1G59910 and ATTanz_1_1G70640 and ATTanz_1_2G14190 and ATTanz_1_2G29960 and ATTanz_1_3G30260 and ATTanz_1_3G46540 and ATTanz_1_4G28350 and AtCg00070 and AtCg00080 and AtCg00220 and AtCg00270 and AtCg00300 and AtCg00550 and AtCg00560 and AtCg00570 and AtCg00580 and AtCg00690 and AtCg00700

2170. photosystem II (PSII_h_EXP_2892), EC 1.10.3.9
   2 H2O, water [chloroplast] + 4 H+, proton [chloroplast] + 4 Photon [chloroplast] + 2 Plastoquinone-9 [chloroplast] + 0.00847227 prot_G00024 [chloroplast] + 0.00585607 prot_G00137 [chloroplast] + 0.00852701 prot_G00232 [chloroplast] + 0.0043989 prot_G00284 [chloroplast] + 0.00411388 prot_G00503 [chloroplast] + 0.00354605 prot_G00579 [chloroplast] + 0.0105973 prot_G00800 [chloroplast] + 0.00334461 prot_G00816 [chloroplast] + 0.00721216 prot_G01079 [chloroplast] + 0.0033811 prot_G01664 [chloroplast] + 0.0170967 prot_G01673 [chloroplast] + 0.0266649 prot_G01698 [chloroplast] + 0.0118793 prot_G01706 [chloroplast] + 0.0144323 prot_P56761 [chloroplast] + 0.00342562 prot_P56779 [chloroplast] + 0.00150243 prot_P56781 [chloroplast] + 0.0025454 prot_P56782 [chloroplast] + 0.00239724 prot_P56790 [chloroplast] + 0.00163125 prot_P60129 [chloroplast] + 0.00139477 prot_P61839 [chloroplast] + 0.00161446 prot_P62095 [chloroplast] + 0.00152104 prot_P62100 [chloroplast] + 0.00138054 prot_P62109 [chloroplast] + 0.00172321 prot_P62113 [chloroplast] -> O2, oxygen [chloroplast] + 4 H+, proton [thylakoidLumen] + 2 Plastoquinol-9 [chloroplast]
   Genes: ATTanz_1_CG10190 and ATTanz_1_CG10540 and ATTanz_1_CG11250 and ATTanz_1_CG11260 and ATTanz_1_1G15490 and ATTanz_1_1G42390 and ATTanz_1_1G59910 and ATTanz_1_1G70640 and ATTanz_1_2G14190 and ATTanz_1_2G29960 and ATTanz_1_3G30260 and ATTanz_1_3G46540 and ATTanz_1_4G28350 and AtCg00070 and AtCg00080 and AtCg00220 and AtCg00270 and AtCg00300 and AtCg00550 and AtCg00560 and AtCg00570 and AtCg00580 and AtCg00690 and AtCg00700

2171. photosystem II (PSII_h_EXP_2893), EC 1.10.3.9
   2 H2O, water [chloroplast] + 4 H+, proton [chloroplast] + 4 Photon [chloroplast] + 2 Plastoquinone-9 [chloroplast] + 0.00847227 prot_G00024 [chloroplast] + 0.00585607 prot_G00137 [chloroplast] + 0.00852701 prot_G00232 [chloroplast] + 0.0043989 prot_G00284 [chloroplast] + 0.00411388 prot_G00503 [chloroplast] + 0.00354605 prot_G00579 [chloroplast] + 0.0105973 prot_G00800 [chloroplast] + 0.00334461 prot_G00816 [chloroplast] + 0.00721216 prot_G01079 [chloroplast] + 0.0266649 prot_G01698 [chloroplast] + 0.0118793 prot_G01706 [chloroplast] + 0.0033811 prot_G01740 [chloroplast] + 0.0167511 prot_G01767 [chloroplast] + 0.0144323 prot_P56761 [chloroplast] + 0.00342562 prot_P56779 [chloroplast] + 0.00150243 prot_P56781 [chloroplast] + 0.0025454 prot_P56782 [chloroplast] + 0.00239724 prot_P56790 [chloroplast] + 0.00163125 prot_P60129 [chloroplast] + 0.00139477 prot_P61839 [chloroplast] + 0.00161446 prot_P62095 [chloroplast] + 0.00152104 prot_P62100 [chloroplast] + 0.00138054 prot_P62109 [chloroplast] + 0.00172321 prot_P62113 [chloroplast] -> O2, oxygen [chloroplast] + 4 H+, proton [thylakoidLumen] + 2 Plastoquinol-9 [chloroplast]
   Genes: ATTanz_1_CG10190 and ATTanz_1_CG10540 and ATTanz_1_CG11160 and ATTanz_1_CG11350 and ATTanz_1_1G15490 and ATTanz_1_1G42390 and ATTanz_1_1G59910 and ATTanz_1_1G70640 and ATTanz_1_2G14190 and ATTanz_1_2G29960 and ATTanz_1_3G30260 and ATTanz_1_3G46540 and ATTanz_1_4G28350 and AtCg00070 and AtCg00080 and AtCg00220 and AtCg00270 and AtCg00300 and AtCg00550 and AtCg00560 and AtCg00570 and AtCg00580 and AtCg00690 and AtCg00700

2172. photosystem II (PSII_h_EXP_2894), EC 1.10.3.9
   2 H2O, water [chloroplast] + 4 H+, proton [chloroplast] + 4 Photon [chloroplast] + 2 Plastoquinone-9 [chloroplast] + 0.00847227 prot_G00024 [chloroplast] + 0.00585607 prot_G00137 [chloroplast] + 0.00852701 prot_G00232 [chloroplast] + 0.0043989 prot_G00284 [chloroplast] + 0.00411388 prot_G00503 [chloroplast] + 0.00354605 prot_G00579 [chloroplast] + 0.0105973 prot_G00800 [chloroplast] + 0.00334461 prot_G00816 [chloroplast] + 0.00721216 prot_G01079 [chloroplast] + 0.0266649 prot_G01698 [chloroplast] + 0.0118793 prot_G01706 [chloroplast] + 0.0170967 prot_G01717 [chloroplast] + 0.0033811 prot_G01765 [chloroplast] + 0.0144323 prot_P56761 [chloroplast] + 0.00342562 prot_P56779 [chloroplast] + 0.00150243 prot_P56781 [chloroplast] + 0.0025454 prot_P56782 [chloroplast] + 0.00239724 prot_P56790 [chloroplast] + 0.00163125 prot_P60129 [chloroplast] + 0.00139477 prot_P61839 [chloroplast] + 0.00161446 prot_P62095 [chloroplast] + 0.00152104 prot_P62100 [chloroplast] + 0.00138054 prot_P62109 [chloroplast] + 0.00172321 prot_P62113 [chloroplast] -> O2, oxygen [chloroplast] + 4 H+, proton [thylakoidLumen] + 2 Plastoquinol-9 [chloroplast]
   Genes: ATTanz_1_CG10190 and ATTanz_1_CG10540 and ATTanz_1_CG11150 and ATTanz_1_CG11360 and ATTanz_1_1G15490 and ATTanz_1_1G42390 and ATTanz_1_1G59910 and ATTanz_1_1G70640 and ATTanz_1_2G14190 and ATTanz_1_2G29960 and ATTanz_1_3G30260 and ATTanz_1_3G46540 and ATTanz_1_4G28350 and AtCg00070 and AtCg00080 and AtCg00220 and AtCg00270 and AtCg00300 and AtCg00550 and AtCg00560 and AtCg00570 and AtCg00580 and AtCg00690 and AtCg00700